Glycine, serine and threonine metabolism - Gluconobacter oxydans DSM 3504
KEGG pathway goy00260
Organism: Gluconobacter oxydans DSM 3504 (Prokaryotes > Bacteria > Alphaproteobacteria > Gluconobacter)
Genes are placed on KEGG's reference pathway by orthology. The organism may not use every step.
Class: Metabolism > Amino acid metabolism

Serine is derived from 3-phospho-D-glycerate, an intermediate of glycolysis, and glycine is derived from serine. Threonine is an essential amino acid, which animals cannot synthesize. In bacteria and plants, threonine is derived from aspartate.

Threonine biosynthesis, aspartate => homoserine => threonine (module M00018, complete in this genome)
1) L-Aspartate => 4-Phospho-L-aspartate. ATP + L-Aspartate <=> ADP + 4-Phospho-L-aspartate (R00480, EC 2.7.2.4). Catalysed by aspartate kinase: lysC (GLS_c00390).
2) 4-Phospho-L-aspartate => L-Aspartate 4-semialdehyde. L-Aspartate 4-semialdehyde + Orthophosphate + NADP+ <=> 4-Phospho-L-aspartate + NADPH + H+ (R02291, EC 1.2.1.11). Catalysed by aspartate-semialdehyde dehydrogenase: asd (GLS_c09620).
3) L-Aspartate 4-semialdehyde <=> L-Homoserine. L-Homoserine + NAD+ <=> L-Aspartate 4-semialdehyde + NADH + H+ (R01773, EC 1.1.1.3). Catalysed by homoserine dehydrogenase: hom (GLS_c16460). Alternatively: L-Homoserine + NADP+ <=> L-Aspartate 4-semialdehyde + NADPH + H+ (R01775, EC 1.1.1.3). Catalysed by homoserine dehydrogenase: hom.
4) L-Homoserine => O-Phospho-L-homoserine. ATP + L-Homoserine <=> ADP + O-Phospho-L-homoserine (R01771, EC 2.7.1.39). Catalysed by homoserine kinase type II: thrB (GLS_c02040).
5) O-Phospho-L-homoserine => L-Threonine. O-Phospho-L-homoserine + H2O <=> L-Threonine + Orthophosphate (R01466, EC 4.2.3.1). Catalysed by threonine synthase: thrC (GLS_c19850).

Serine biosynthesis, glycerate-3P => serine (module M00020, complete in this genome)
1) 3-Phospho-D-glycerate <=> 3-Phosphonooxypyruvate. 3-Phospho-D-glycerate + NAD+ <=> 3-Phosphonooxypyruvate + NADH + H+ (R01513, EC 1.1.1.95). Catalysed by D-3-phosphoglycerate dehydrogenase / 2-oxoglutarate reductase: serA (GLS_c00680).
2) 3-Phosphonooxypyruvate <=> O-Phospho-L-serine. O-Phospho-L-serine + 2-Oxoglutarate <=> 3-Phosphonooxypyruvate + L-Glutamate (R04173, EC 2.6.1.52). Catalysed by phosphoserine aminotransferase: serC (GLS_c15620).
3) O-Phospho-L-serine => L-Serine. O-Phospho-L-serine + H2O <=> L-Serine + Orthophosphate (R00582, EC 3.1.3.3). Catalysed by phosphoserine phosphatase: serB (GLS_c11540).

Glycine cleavage system (module M00621, complete in this genome)
1) Glycine + Lipoylprotein <=> [Protein]-S8-aminomethyldihydrolipoyllysine + CO2 (R03425, EC 1.4.4.2). Catalysed by glycine cleavage system P protein (glycine dehydrogenase): gcvP (GLS_c11660).
2) [Protein]-S8-aminomethyldihydrolipoyllysine + Tetrahydrofolate <=> Dihydrolipoylprotein + 5,10-Methylenetetrahydrofolate + Ammonia (R04125, EC 2.1.2.10). Catalysed by glycine cleavage system T protein (aminomethyltransferase): gcvT (GLS_c11640).
3) Dihydrolipoylprotein => Lipoylprotein. Dihydrolipoylprotein + NAD+ <=> Lipoylprotein + NADH + H+ (R03815, EC 1.8.1.4). Catalysed by dihydrolipoyl dehydrogenase: lpd (GLS_c24360).
4) From the substrate of step 2: Glycine + Tetrahydrofolate => Ammonia + 5,10-Methylenetetrahydrofolate. Glycine + Tetrahydrofolate + NAD+ <=> 5,10-Methylenetetrahydrofolate + Ammonia + CO2 + NADH + H+ (R01221, EC 1.4.1.27). Catalysed by glycine cleavage system P protein (glycine dehydrogenase): gcvP; dihydrolipoyl dehydrogenase: lpd; glycine cleavage system T protein (aminomethyltransferase): gcvT; glycine cleavage system H protein: GLS_c11650.

Further reactions
- Glycine <=> L-Serine. 5,10-Methylenetetrahydrofolate + Glycine + H2O <=> Tetrahydrofolate + L-Serine (R00945, EC 2.1.2.1). Catalysed by glycine hydroxymethyltransferase: glyA (GLS_c24530).
- L-Serine => Pyruvate. L-Serine <=> Pyruvate + Ammonia (R00220, EC 4.3.1.17, 4.3.1.19). Catalysed by L-serine dehydratase: sdaA (GLS_c08780); threonine dehydratase: tdcB (GLS_c03470).
- L-Threonine <=> Glycine. L-Threonine <=> Glycine + Acetaldehyde (R00751, EC 4.1.2.48). Catalysed by threonine aldolase: ltaE (GLS_c08770).
- Glycine => 5-Aminolevulinate. Succinyl-CoA + Glycine <=> 5-Aminolevulinate + CoA + CO2 (R00830, EC 2.3.1.37). Catalysed by 5-aminolevulinate synthase: hemA (GLS_c17550).
- Glycine <=> L-Allothreonine. L-Allothreonine <=> Glycine + Acetaldehyde (R06171, EC 4.1.2.48). Catalysed by threonine aldolase: ltaE.
- L-Allothreonine => L-2-Amino-3-oxobutanoic acid. L-Allothreonine + NADP+ <=> L-2-Amino-3-oxobutanoic acid + NADPH + H+ (R10851, EC 1.1.1.381). Catalysed by 3-hydroxy acid dehydrogenase / malonic semialdehyde reductase: ydfG (GLS_c15740).
- L-Threonine => 2-Oxobutanoate. L-Threonine <=> 2-Oxobutanoate + Ammonia (R00996, EC 4.3.1.19). Catalysed by threonine dehydratase: tdcB.
- L-Serine => Phosphatidylserine. CDP-diacylglycerol + L-Serine <=> CMP + Phosphatidylserine (R01800, EC 2.7.8.8). Catalysed by CDP-diacylglycerol---serine O-phosphatidyltransferase: pssA (GLS_c03040).
- L-Serine => L-Tryptophan. L-Serine + Indoleglycerol phosphate <=> L-Tryptophan + D-Glyceraldehyde 3-phosphate + H2O (R02722, EC 4.2.1.20). Catalysed by tryptophan synthase alpha chain: trpA (GLS_c12890); tryptophan synthase beta chain: trpB (GLS_c12880).
- D-Glycerate <=> Hydroxypyruvate. D-Glycerate + NAD+ <=> Hydroxypyruvate + NADH + H+ (R01388, EC 1.1.1.81). Catalysed by glyoxylate/hydroxypyruvate reductase: ghrA (GLS_c13860).
- D-Glycerate <=> Hydroxypyruvate. D-Glycerate + NADP+ <=> Hydroxypyruvate + NADPH + H+ (R01392, EC 1.1.1.79, 1.1.1.81). Catalysed by glyoxylate/hydroxypyruvate reductase: ghrA.
- D-Glycerate => 2-Phospho-D-glycerate. D-Glycerate + ATP <=> 2-Phospho-D-glycerate + ADP (R08572, EC 2.7.1.165). Catalysed by glycerate 2-kinase: ttuD (GLS_c22710).
- 2-Phospho-D-glycerate <=> 3-Phospho-D-glycerate (R01518, EC 5.4.2.12). Catalysed by 2,3-bisphosphoglycerate-independent phosphoglycerate mutase: gpmI (GLS_c03520).

Compounds on the reference map, across all species
CO2; Ammonia; Pyruvate; Glycine; Glyoxylate; L-Aspartate; L-Serine; L-Tryptophan; L-Cysteine; Tetrahydrofolate; 2-Oxobutanoate; Choline; 5,10-Methylenetetrahydrofolate; Hydroxypyruvate; L-Threonine; 3-Phospho-D-glycerate; Sarcosine; D-Glycerate; L-Homoserine; Creatine; 5-Aminolevulinate; L-Aspartate 4-semialdehyde; Methylglyoxal; Betaine aldehyde; Guanidinoacetate; 2-Phospho-D-glycerate; Betaine; D-Serine; 1,3-Diaminopropane; O-Phospho-L-serine; N,N-Dimethylglycine; O-Phospho-L-homoserine; [Protein]-S8-aminomethyldihydrolipoyllysine; Aminoacetone; Lipoylprotein; L-Cystathionine; Phosphatidylserine; Dihydrolipoylprotein; 4-Phospho-L-aspartate; (R)-1-Aminopropan-2-ol; 3-Phosphonooxypyruvate; L-2,4-Diaminobutanoate; L-2-Amino-3-oxobutanoic acid; L-Allothreonine; Ectoine; N(gamma)-Acetyldiaminobutyrate; 5-Hydroxyectoine; N(alpha)-Acetyl-L-2,4-diaminobutyrate; (2S,3S)-2-Acetamido-3-hydroxy-4-aminobutyrate; 4-Amino-L-allothreonine

Modules complete in this genome
- Serine biosynthesis, glycerate-3P => serine (M00020)
- Threonine biosynthesis, aspartate => homoserine => threonine (M00018)
- Glycine cleavage system (M00621)

Related pathways
- Glycolysis / Gluconeogenesis; Citrate cycle (TCA cycle); Purine metabolism; Alanine, aspartate and glutamate metabolism; Cysteine and methionine metabolism; Valine, leucine and isoleucine biosynthesis; Lysine biosynthesis; Arginine and proline metabolism; Cyanoamino acid metabolism; D-Amino acid metabolism; Glycerophospholipid metabolism; Sphingolipid metabolism; Pyruvate metabolism; Glyoxylate and dicarboxylate metabolism; Propanoate metabolism; Methane metabolism; Porphyrin metabolism; Sulfur metabolism
